Vitamin B2 metabolism in Clostridioides difficile CIP 107932
Subsystem of AGORA2 Clostridioides difficile CIP 107932, a genome-scale metabolic model of Clostridioides difficile CIP 107932, version 2.01. It holds 13 reactions and 18 genes.

- D-ribulose 5-phosphate(2-) -> 3,4-dihydroxy-2-butanone 4-phosphate + Formate + proton in the cytosol. 3,4-Dihydroxy-2-butanone-4-phosphate synthase (EC 4.1.99.12), encoded by 499176.4.1289_6.peg. MetaNetX MNXR26412.
- 4-(1-D-Ribitylamino)-5-aminouracil + 3,4-dihydroxy-2-butanone 4-phosphate -> 6,7-Dimethyl-8-(1-D-ribityl)lumazine + 2 Water + hydrogenphosphate in the cytosol. riboflavin synthase (EC 2.5.1.9), encoded by 499176.4.1288_8.peg. MetaNetX MNXR82301.
- 2 6,7-Dimethyl-8-(1-D-ribityl)lumazine -> 4-(1-D-Ribitylamino)-5-aminouracil + Riboflavin in the cytosol. riboflavin synthase (EC 2.5.1.9), no gene assigned. MetaNetX MNXR84099.
- ATP + Riboflavin -> ADP + FMN + proton in the cytosol. Riboflavin Kinase (EC 2.7.1.26), encoded by 499176.4.813_19_17.peg. KEGG R00549; MetaNetX MNXR103429.
- ATP + FMN + proton -> Flavin adenine dinucleotide oxidized + Diphosphate in the cytosol. FMN Adenylyltransferase (EC 2.7.7.2), encoded by 499176.4.813_19_17.peg. Rhea 17240; KEGG R00161; MetaNetX MNXR95501.
- FMN + proton + Nicotinamide adenine dinucleotide - reduced -> Reduced FMN + Nicotinamide adenine dinucleotide in the cytosol. FMN reductase (EC 1.5.1.29), encoded by WP_009891606.1 or WP_009892277.1 or WP_009889770.1 or WP_003430136.1. MetaNetX MNXR69003.
- 2,5-Diamino-6-(ribosylamino)-4-(3H)-pyrimidinone 5-phosphate + Water + proton -> 5-Amino-6-(5-phosphoribosylamino)uracil + Ammonium in the cytosol. diaminohydroxyphosphoribosylaminopryrimidine deaminase (25drapp) (EC 3.5.4.26), encoded by 499176.4.1290_2_5.peg.
- 5-Amino-6-(5-phosphoribosylamino)uracil + proton + Nicotinamide adenine dinucleotide phosphate - reduced -> 5-Amino-6-(5-phosphoribitylamino)uracil + Nicotinamide adenine dinucleotide phosphate in the cytosol. 5-amino-6-(5-phosphoribosylamino)uracil reductase (EC 1.1.1.193), encoded by 499176.4.1290_2_5.peg. MetaNetX MNXR745.
- 5-Amino-6-(5-phosphoribitylamino)uracil + Water -> 4-(1-D-Ribitylamino)-5-aminouracil + hydrogenphosphate in the cytosol. pyrimidine phosphatase (EC 3.1.3.-), no gene assigned. MetaNetX MNXR4352.
- GTP + 3 Water -> 2,5-Diamino-6-hydroxy-4-(5-phosphoribosylamino)-pyrimidine + Formate + 2 proton + Diphosphate in the cytosol. GTP cyclohydrolase II (EC 3.5.4.25), encoded by 499176.4.1289_6.peg. MetaNetX MNXR2835.
- 2,5-Diamino-6-hydroxy-4-(5-phosphoribosylamino)-pyrimidine + Water + proton -> 5-Amino-6-(5-phosphoribosylamino)uracil + Ammonium in the cytosol. diaminohydroxyphosphoribosylaminopyrimidine deaminase (EC 3.5.4.26), encoded by (EAA_RS0208700 and EAA_RS0208700) or (EAA_RS0210400 or EAA_RS0208500 or EAA_RS0215920). MetaNetX MNXR82287.
- ATP + GTP -> AMP + Guanosine 3-diphosphate 5-triphosphate + proton in the cytosol. GTP diphosphokinase (EC 2.7.6.5), encoded by EAA_RS0213770 or (KNZ77_RS08415 or KNZ77_RS02330 or EAA_RS0202035 or KNZ77_RS13570). MetaNetX MNXR69192.
- Water + NMN -> hydrogenphosphate + N-Ribosylnicotinamide in the cytosol. 5-Nucleotidase (dTMP) (EC 3.1.3.35, 3.1.3.5, 3.1.3.89), encoded by EAA_RS0212705. MetaNetX MNXR15016.